Pentose phosphate pathway in Escherichia coli DEC9D
Subsystem of AGORA2 Escherichia coli DEC9D, a genome-scale metabolic model of Escherichia coli DEC9D, version 2.01. It holds 30 reactions and 41 genes.

1. 5-dehydro-D-gluconate reductase, EC 1.1.1.69
   5-Dehydro-D-gluconate + proton + Nicotinamide adenine dinucleotide phosphate - reduced <=> D-gluconate + Nicotinamide adenine dinucleotide phosphate  (cytosol)
   MetaNetX MNXR7181

2. Gluconate dehydratase, EC 4.2.1.39
   D-gluconate => 2-Dehydro-3-deoxy-D-gluconate + Water  (cytosol)
   Genes: WP_001273780.1
   MetaNetX MNXR7637

3. gluconokinase, EC 2.7.1.12
   ATP + D-gluconate => 6-Phospho-D-gluconate + ADP + proton  (cytosol)
   Genes: (WP_000108330.1 or BD26_RS05915) or (WP_000108330.1 or BD26_RS05915)
   Rhea 19436; KEGG R01737; MetaNetX MNXR100390

4. 6-phosphogluconate dehydratase, EC 4.2.1.12
   6-Phospho-D-gluconate => 2-Dehydro-3-deoxy-D-gluconate 6-phosphate + Water  (cytosol)
   Genes: 868178.3.2293_2.peg
   MetaNetX MNXR1874

5. 2-dehydro-3-deoxy-phosphogluconate aldolase, EC 4.1.2.14
   2-Dehydro-3-deoxy-D-gluconate 6-phosphate => Glyceraldehyde 3-phosphate + Pyruvate  (cytosol)

6. 2-Deoxy-D-ribose-5-phosphate acetaldehyde-lyase, EC 4.1.2.4
   2-deoxy-D-ribose 5-phosphate(2-) <=> Acetaldehyde + Glyceraldehyde 3-phosphate  (cytosol)
   Genes: BD26_RS00425
   MetaNetX MNXR50871

7. Transaldolase, EC 2.2.1.2
   Glyceraldehyde 3-phosphate + Sedoheptulose 7-phosphate <=> D-Erythrose 4-phosphate + D-Fructose 6-phosphate  (cytosol)
   Genes: 868178.3.3079_41.peg or 868178.3.5513_41.peg
   KEGG R01827; MetaNetX MNXR104715

8. Sedoheptulose 1,7-bisphosphate D-glyceraldehyde-3-phosphate-lyase, EC 4.1.2.13
   Sedoheptulose 1,7-bisphosphate <=> Dihydroxyacetone phosphate + D-Erythrose 4-phosphate  (cytosol)
   Genes: (BD26_RS08760 or BD26_RS30185) or BD26_RS13505
   MetaNetX MNXR2186

9. Transketolase, EC 2.2.1.1
   D-Erythrose 4-phosphate + D-xylulose 5-phosphate(2-) <=> D-Fructose 6-phosphate + Glyceraldehyde 3-phosphate  (cytosol)
   Genes: 868178.3.3080_42.peg or 868178.3.3681_42.peg
   KEGG R01830; MetaNetX MNXR104869

10. D-xylulose-5-phosphate:thiamin diphosphate glycolaldehydetransferase
   proton + Thiamine diphosphate + D-xylulose 5-phosphate(2-) <=> alpha,beta-Dihydroxyethyl-ThDP + Glyceraldehyde 3-phosphate  (cytosol)
   Genes: WP_000006806.1

11. Transketolase, EC 2.2.1.1
   alpha-D-Ribose 5-phosphate + D-xylulose 5-phosphate(2-) <=> Glyceraldehyde 3-phosphate + Sedoheptulose 7-phosphate  (cytosol)
   Genes: 868178.3.3080_42.peg or 868178.3.3681_42.peg
   MetaNetX MNXR104868

12. ATPSedoheptulose 7-phosphate 1-phosphotransferase, EC 2.7.1.11
   ATP + Sedoheptulose 7-phosphate => ADP + proton + Sedoheptulose 1,7-bisphosphate  (cytosol)
   Genes: BD26_RS03195
   MetaNetX MNXR4174

13. Phosphogluconate Dehydrogenase, EC 1.1.1.351, 1.1.1.44
   6-Phospho-D-gluconate + Nicotinamide adenine dinucleotide phosphate => Carbon dioxide + Nicotinamide adenine dinucleotide phosphate - reduced + D-ribulose 5-phosphate(2-)  (cytosol)
   Genes: 868178.3.2551_18.peg
   Rhea 10119; KEGG R01528; MetaNetX MNXR100389

14. Ribulose 5-Phosphate 3-Epimerase, EC 5.1.3.1
   D-ribulose 5-phosphate(2-) <=> D-xylulose 5-phosphate(2-)  (cytosol)
   Genes: (WP_000816280.1 or BD26_RS06165) or (BD26_RS13770 or WP_001100797.1)
   KEGG R01529; MetaNetX MNXR104083

15. Ribose-5-Phosphate Isomerase, EC 5.3.1.6
   alpha-D-Ribose 5-phosphate <=> D-ribulose 5-phosphate(2-)  (cytosol)
   Genes: 868178.3.5110_40.peg
   MetaNetX MNXR104084

16. Deoxyribokinase, EC 2.7.1.15
   ATP + 2-deoxy-D-ribose => 2-deoxy-D-ribose 5-phosphate(2-) + ADP + proton  (cytosol)
   Genes: BD26_RS04270 or WP_000621656.1 or WP_001300603.1
   Rhea 30874; KEGG R02750; MetaNetX MNXR97781

17. 2-Deoxy-D-Ribose 1-Phosphate 1, 5-Phosphomutase Ec:5.4.2.7
   2-Deoxy-D-ribose 1-phosphate <=> 2-deoxy-D-ribose 5-phosphate(2-)  (cytosol)
   Genes: (WP_000090580.1 or BD26_RS00415 or WP_000816474.1) or BD26_RS01565
   MetaNetX MNXR4396

18. glucose 6-phosphate dehydrogenase
   D-Glucose 6-phosphate + Nicotinamide adenine dinucleotide phosphate => 6-phospho-D-glucono-1,5-lactone + proton + Nicotinamide adenine dinucleotide phosphate - reduced  (cytosol)
   Genes: BD26_RS14920 or WP_000301727.1

19. 6-Phosphogluconolactonase, EC 3.1.1.31
   6-phospho-D-glucono-1,5-lactone + Water => 6-Phospho-D-gluconate + proton  (cytosol)
   Genes: 868178.3.1041_32.peg
   Rhea 12559; KEGG R02035; MetaNetX MNXR102539

20. Glucose dehydrogenase (ubiquinone-8 as acceptor), periplasmatic
   D-glucose [periplasm] + Water [periplasm] + Ubiquinone-8 [cytosol] => D-gluconate [periplasm] + proton [periplasm] + Ubiquinol-8 [cytosol]

21. beta-D-Glucose:quinone 1-oxoreductase (menaquinone)
   beta D-glucose + Menaquinone 8 <=> Gluconolactone + Menaquinol 8  (cytosol)
   Genes: 868178.3.345_17.peg

22. beta-D-Glucose:quinone 1-oxoreductase (ubiquinone), irreversible
   beta D-glucose + Ubiquinone-8 => Gluconolactone + Ubiquinol-8  (cytosol)
   Genes: 868178.3.345_17.peg

23. ATP:Sedoheptulose 1-Phosphotransferase, EC 2.7.1.3
   Sedoheptulose + ATP <=> Sedoheptulose 1-phosphate + ADP + proton  (cytosol)
   Genes: BD26_RS25315
   KEGG R03819

24. L-idonate 5-dehydrogenase, EC 1.1.1.264
   5-Dehydro-D-gluconate + proton + Nicotinamide adenine dinucleotide - reduced <=> L-Idonate + Nicotinamide adenine dinucleotide  (cytosol)
   MetaNetX MNXR21918

25. Phosphopentomutase, EC 5.4.2.-, 5.4.2.2, 5.4.2.7
   alpha-D-Ribose 1-phosphate <=> alpha-D-Ribose 5-phosphate  (cytosol)
   Genes: (WP_000090580.1 or BD26_RS00415 or WP_000816474.1) or (BD26_RS17585 or WP_000775799.1) or BD26_RS01565
   MetaNetX MNXR103115

26. Phosphoribosylpyrophosphate Synthetase, EC 2.7.6.1
   ATP + alpha-D-Ribose 5-phosphate <=> AMP + proton + 5-Phospho-alpha-D-ribose 1-diphosphate  (cytosol)
   Genes: BD26_RS18290 or WP_001298109.1
   MetaNetX MNXR103215

27. Ribokinase, EC 2.7.1.15
   ATP + D-ribose => ADP + proton + alpha-D-Ribose 5-phosphate  (cytosol)
   Genes: WP_001300603.1 or WP_000621656.1 or BD26_RS04270
   MetaNetX MNXR103431

28. D-Ribulokinase, EC 2.7.1.47
   ATP + D-ribulose => ADP + proton + D-ribulose 5-phosphate(2-)  (cytosol)
   Genes: (WP_000951783.1 or BD26_RS00020) or (WP_001195587.1 or BD26_RS13470)

29. L-ribulokinase (L-ribulose), EC 2.7.1.16
   ATP + L-Ribulose => ADP + proton + L-Ribulose 5-phosphate  (cytosol)
   Genes: BD26_RS00020 or WP_000951783.1
   MetaNetX MNXR5448

30. Xylulokinase, EC 2.7.1.17
   ATP + D-xylulose => ADP + proton + D-xylulose 5-phosphate(2-)  (cytosol)
   Genes: BD26_RS05220
   KEGG R01639; MetaNetX MNXR105255

Genes: BD26_RS04270, WP_000621656.1, WP_001300603.1, BD26_RS00425, 868178.3.2293_2.peg, BD26_RS08760, BD26_RS30185, BD26_RS13505, BD26_RS14920, WP_000301727.1, WP_001273780.1, 868178.3.2551_18.peg, WP_000108330.1, BD26_RS05915, 868178.3.345_17.peg, BD26_RS25315, BD26_RS03195, 868178.3.1041_32.peg, WP_000090580.1, BD26_RS00415, WP_000816474.1, BD26_RS17585, WP_000775799.1, BD26_RS01565, BD26_RS18290, WP_001298109.1, WP_000951783.1, BD26_RS00020, WP_001195587.1, BD26_RS13470, WP_000816280.1, BD26_RS06165, BD26_RS13770, WP_001100797.1, 868178.3.5110_40.peg, 868178.3.3079_41.peg, 868178.3.5513_41.peg, WP_000006806.1, 868178.3.3080_42.peg, 868178.3.3681_42.peg, BD26_RS05220